# Cardiolipin Biosynthesis CL(20:4(5Z,8Z,11Z,14Z)/14:0/14:0/20:2(11Z,14Z)) (SMP0229170)

Organism: Homo sapiens
Category: Metabolite Pathway / Metabolic

## Description
Cardiolipin (CL) is an important component of the inner mitochondrial membrane where it constitutes about 20% of the total lipid composition. It is essential for the optimal function of numerous enzymes that are involved in mitochondrial energy metabolism (Wikipedia). Cardiolipin biosynthesis occurs mainly in the mitochondria, but there also exists an alternative synthesis route for CDP-diacylglycerol that takes place in the endoplasmic reticulum. This second route may supplement this pathway. All membrane-localized enzymes are coloured dark green in the image. First, dihydroxyacetone phosphate (or glycerone phosphate) from glycolysis is used by the cytosolic enzyme glycerol-3-phosphate dehydrogenase [NAD(+)] to synthesize sn-glycerol 3-phosphate. Second, the mitochondrial outer membrane enzyme glycerol-3-phosphate acyltransferase esterifies an acyl-group to the sn-1 position of sn-glycerol 3-phosphate to form 1-acyl-sn-glycerol 3-phosphate (lysophosphatidic acid or LPA). Third, the enzyme 1-acyl-sn-glycerol-3-phosphate acyltransferase converts LPA into phosphatidic acid (PA or 1,2-diacyl-sn-glycerol 3-phosphate) by esterifying an acyl-group to the sn-2 position of the glycerol backbone. PA is then transferred to the inner mitochondrial membrane to continue cardiolipin synthesis. Fourth, magnesium-dependent phosphatidate cytidylyltransferase catalyzes the conversion of PA into CDP-diacylglycerol. Fifth, CDP-diacylglycerol--glycerol-3-phosphate 3-phosphatidyltransferase synthesizes phosphatidylglycerophosphate (PGP). Sixth, phosphatidylglycerophosphatase and protein-tyrosine phosphatase dephosphorylates PGP to form phosphatidylglycerol (PG). Last, cardiolipin synthase catalyzes the synthesis of cardiolipin by transferring a phosphatidyl group from a second CDP-diacylglycerol to PG. It requires a divalent metal cation cofactor.

## Reactions among these elements
1. Dihydroxyacetone phosphate + NADH => Glycerol 3-phosphate + NAD; catalyst: Glycerol-3-phosphate dehydrogenase [NAD(+)], cytoplasmic (GPD1)
2. Arachidonyl-CoA + Glycerol 3-phosphate => Coenzyme A + LysoPA(20:4(5Z,8Z,11Z,14Z)/0:0); catalyst: Glycerol-3-phosphate acyltransferase (GPAM)

## Proteins
Glycerol-3-phosphate dehydrogenase [NAD(+)], cytoplasmic (GPD1, P21695); 1-Acyl-sn-glycerol-3-phosphate acyltransferase epsilon (AGPAT5, Q9NUQ2); Phosphatidate cytidylyltransferase 2 (CDS2, O95674); CDP-diacylglycerol--glycerol-3-phosphate 3-phosphatidyltransferase, mitochondrial (PGS1, Q32NB8); Phosphatidylglycerophosphatase and protein-tyrosine phosphatase 1 (PTPMT1, Q8WUK0); Cardiolipin synthase (CRLS1, Q9UJA2); Glycerol-3-phosphate acyltransferase

## Genes in the diagram
GPAM

## Metabolites
Arachidonyl-CoA; Coenzyme A; Cytidine monophosphate; Cytidine triphosphate; Dihydroxyacetone phosphate; Glycerol 3-phosphate; Hydrogen Ion; LysoPA(20:4(5Z,8Z,11Z,14Z)/0:0); NAD; NADH; PA(20:4(5Z,8Z,11Z,14Z)/14:0); PG(16:0/16:0); Phosphate; Pyrophosphate; Tetradecanoyl-CoA ; Water

## References
PMID 16678169, PMID 21173190, PMID 22409430, PMID 16460752, PMID 24549054, PMID 7772607, PMID 14702039, PMID 17974005